De Novo Triacylglycerol Biosynthesis TG(i-24:0/i-18:0/a-21:0) (SMP0043163, PW044067)

Organism: Homo sapiens
Category: Metabolic

Summary:
A triglyceride (TG, triacylglycerol, TAG, or triacylglyceride) is an ester derived from glycerol and three fatty acids. Triglycerides are the main constituents of body fat in humans and other animals, as well as vegetable fat. They are also present in the blood to enable the bidirectional transference of adipose fat and blood glucose from the liver, and are a major component of human skin oils. (Wikipedia) De novo biosynthesis of triglycerides is also known as the phosphatidic acid pathway, and it is mainly associated with the liver and adipose tissue. All membrane-localized enzymes are coloured dark green in the image. First, dihydroxyacetone phosphate (or glycerone phosphate) from glycolysis is used by the cytosolic enzyme glycerol-3-phosphate dehydrogenase [NAD(+)] to synthesize sn-glycerol 3-phosphate. Second, the mitochondrial outer membrane enzyme glycerol-3-phosphate acyltransferase esterifies an acyl-group to the sn-1 position of sn-glycerol 3-phosphate to form 1-acyl-sn-glycerol 3-phosphate (lysophosphatidic acid or LPA). The next three steps are localized to the endoplasmic reticulum membrane. The enzyme 1-acyl-sn-glycerol-3-phosphate acyltransferase converts LPA into phosphatidic acid (1,2-diacyl-sn-glycerol 3-phosphate) by esterifying an acyl-group to the sn-2 position of the glycerol backbone. Next, magnesium-dependent phosphatidate phosphatase catalyzes the conversion of phosphatidic acid into diacylglycerol. Last, the enzyme diacylglycerol O-acyltransferase synthesizes triacylglycerol from diacylglycerol and a fatty acyl-CoA.

Steps:
1. NADH + Dihydroxyacetone phosphate + Hydrogen Ion => NAD + Glycerol 3-phosphate; enzyme: Glycerol-3-phosphate dehydrogenase [NAD(+)], cytoplasmic (GPD1)
2. Isotetracosanoyl-CoA + Glycerol 3-phosphate => Coenzyme A + LPA(i-24:0/0:0); enzyme: Glycerol-3-phosphate acyltransferase 1, mitochondrial (GPAM)
3. Isooctadecanoyl-CoA + LPA(i-24:0/0:0) => Coenzyme A + PA(i-24:0/i-18:0); enzyme: 1-acyl-sn-glycerol-3-phosphate acyltransferase alpha (AGPAT1)
4. Water + PA(i-24:0/i-18:0) => DG(i-24:0/i-18:0/0:0) + Phosphate; enzyme: Phosphatidate phosphatase LPIN1 (LPIN1)
5. Anteisoheneicosanoyl-CoA + DG(i-24:0/i-18:0/0:0) => Coenzyme A + TG(i-24:0/i-18:0/a-21:0); enzyme: Diacylglycerol O-acyltransferase 1 (DGAT1)

Linked pathways:
Glycolysis via Dihydroxyacetone phosphate

Proteins:
Glycerol-3-phosphate acyltransferase 1, mitochondrial (GPAM, Q9HCL2); Glycerol-3-phosphate dehydrogenase [NAD(+)], cytoplasmic (GPD1, P21695); 1-acyl-sn-glycerol-3-phosphate acyltransferase alpha (AGPAT1, Q99943); Diacylglycerol O-acyltransferase 1 (DGAT1, O75907); Phosphatidate phosphatase LPIN1 (LPIN1, Q14693)

Metabolites:
Anteisoheneicosanoyl-CoA; Coenzyme A; DG(i-24:0/i-18:0/0:0); Dihydroxyacetone phosphate; Glycerol 3-phosphate; Hydrogen Ion; Isooctadecanoyl-CoA; Isotetracosanoyl-CoA; LPA(i-24:0/0:0); NAD; NADH; PA(i-24:0/i-18:0); Phosphate; TG(i-24:0/i-18:0/a-21:0); Water

References:
PMID 18238778, PMID 21873652, PMID 16214399, PMID 8944226, PMID 24549054, PMID 7772607, PMID 14702039, PMID 17974005